One subsystem of AGORA2 Streptococcus agalactiae MRI Z1 035, a genome-scale metabolic model of Streptococcus agalactiae MRI Z1 035, version 2.01: 11 reactions and 15 genes.

1. adenylsuccinate lyase, EC 4.3.2.2
   N6-(1,2-Dicarboxyethyl)-AMP <=> AMP + Fumarate  (cytosol)
   Genes: (SAG0144_RS115990 or WP_000893937.1) or (WP_000893937.1 or SAG0144_RS115990)

2. adenylosuccinate lyase, EC 4.3.2.2
   (S)-2-[5-Amino-1-(5-phospho-D-ribosyl)imidazole-4-carboxamido]succinate <=> 5-Amino-1-(5-Phospho-D-ribosyl)imidazole-4-carboxamide + Fumarate  (cytosol)
   Genes: (WP_000893937.1 or SAG0144_RS115990) or (SAG0144_RS115990 or WP_000893937.1)

3. Phosphoribosylaminoimidazolecarboxamide Formyltransferase, EC 2.1.2.3
   10-Formyltetrahydrofolate + 5-Amino-1-(5-Phospho-D-ribosyl)imidazole-4-carboxamide <=> 5-Formamido-1-(5-phospho-D-ribosyl)imidazole-4-carboxamide + 5,6,7,8-Tetrahydrofolate  (cytosol)
   Genes: SAG0144_RS116080 and SAG0144_RS116080

4. IMP Cyclohydrolase, EC 2.1.2.3, 3.5.4.10
   H2O + IMP <=> 5-Formamido-1-(5-phospho-D-ribosyl)imidazole-4-carboxamide  (cytosol)
   Genes: SAG0144_RS116080 and SAG0144_RS116080

5. Glutamine Phosphoribosyldiphosphate Amidotransferase, EC 2.4.2.14
   L-glutamine + H2O + 5-Phospho-alpha-D-ribose 1-diphosphate => L-glutamate + Diphosphate + 5-Phospho-beta-D-ribosylamine  (cytosol)
   Genes: WP_000220683.1 or SAG0144_RS116100

6. phosphoribosylglycinamide synthetase, EC 6.3.4.13
   ATP + Glycine + 5-Phospho-beta-D-ribosylamine => ADP + N1-(5-Phospho-D-ribosyl)glycinamide + H+ + phosphate  (cytosol)
   Genes: WP_000772162.1 or SAG0144_RS116015

7. phosphoribosylglycinamide formyltransferase, irreversible, EC 2.1.2.2
   10-Formyltetrahydrofolate + N1-(5-Phospho-D-ribosyl)glycinamide => N2-Formyl-N1-(5-phospho-D-ribosyl)glycinamide + H+ + 5,6,7,8-Tetrahydrofolate  (cytosol)
   Genes: (SAG0144_RS116090 or WP_000686116.1) or (WP_000686116.1 or SAG0144_RS116090)

8. Phosphoribosylformylglycinamidine Synthase, EC 6.3.5.3
   ATP + N2-Formyl-N1-(5-phospho-D-ribosyl)glycinamide + L-glutamine + H2O => ADP + 2-(Formamido)-N1-(5-phospho-D-ribosyl)acetamidine + L-glutamate + H+ + phosphate  (cytosol)
   Genes: SAG0144_RS116105 and SAG0144_RS116105 and unknown gene

9. phosphoribosylaminoimidazole synthase, EC 6.3.3.1
   ATP + 2-(Formamido)-N1-(5-phospho-D-ribosyl)acetamidine => ADP + 5-amino-1-(5-phospho-D-ribosyl)imidazole + 2 H+ + phosphate  (cytosol)
   Genes: (WP_001291337.1 or SAG0144_RS116095) or (SAG0144_RS116095 or WP_001291337.1)

10. Phosphoribosylaminoimidazole carboxylase, EC 4.1.1.21
   5-amino-1-(5-phospho-D-ribosyl)imidazole + ATP + Bicarbonate => 5-amino-1-(5-phospho-D-ribosyl)imidazole-4-carboxylate + ADP + H+ + phosphate  (cytosol)
   Genes: SAG0144_RS116010 and SAG0144_RS116005

11. phosphoribosylaminoimidazolesuccinocarboxamide synthase, EC 6.3.2.6
   5-amino-1-(5-phospho-D-ribosyl)imidazole-4-carboxylate + L-aspartate + ATP => (S)-2-[5-Amino-1-(5-phospho-D-ribosyl)imidazole-4-carboxamido]succinate + ADP + H+ + phosphate  (cytosol)
   Genes: SAG0144_RS116110 or (SAG0144_RS116095 or WP_001291337.1)

Genes: SAG0144_RS115990, WP_000893937.1, SAG0144_RS116080, SAG0144_RS116010, SAG0144_RS116005, SAG0144_RS116090, WP_000686116.1, WP_000220683.1, SAG0144_RS116100, WP_000772162.1, SAG0144_RS116015, WP_001291337.1, SAG0144_RS116095, SAG0144_RS116110, SAG0144_RS116105

Subsystem: Purine synthesis